One subsystem of Lactobacillus rhamnosus strain Lrh23 (Tjmoutinho/Lactobacillus), a genome-scale metabolic model of Lacticaseibacillus rhamnosus: 6 reactions and 6 genes.
The model file names no subsystems; reactions are grouped by the subsystem or pathway that their identifiers have in BiGG, VMH, KEGG or MetaCyc, so a group may be only a fragment of its pathway.

- H2O + Inositol 1-phosphate => Phosphate + L-Inositol in the cytosol. 1D-myo-Inositol 1-phosphate phosphohydrolase (EC 3.1.3.25), encoded by 47715_._143_._peg_._936.
- ATP + Inositol 1,3,4,6-tetrakisphosphate <=> ADP + Inositol 1,3,4,5,6-pentakisphosphate in the cytosol. ATP:1D-myo-inositol-1,3,4,6-tetrakisphosphate 5-phosphotransferase (EC 2.7.1.140), encoded by 47715_._143_._peg_._536 or 47715_._143_._peg_._9.
- H2O + Inositol 4-phosphate => Phosphate + L-Inositol in the cytosol. 1D-myo-Inositol 4-phosphate phosphohydrolase (EC 3.1.3.25), encoded by 47715_._143_._peg_._936.
- 2-Inosose => H2O + DKDI in the cytosol. 2,4,6/3,5-Pentahydroxycyclohexanone hydro-lyase (EC 4.2.1.44), encoded by 47715_._143_._peg_._1996.
- H2O + DKDI => H+ + 5-Deoxy glucuronic acid in the cytosol. 3D-(3,5/4)-Trihydroxycyclohexane-1,2-dione acylhydrolase (decyclizing) (EC 3.7.1.-, 3.7.1.22), encoded by 47715_._143_._peg_._1993.
- 5-Deoxy glucuronic acid <=> DKH in the cytosol. 5-Deoxy-glucuranate isomerase (EC 5.3.1.-), encoded by 47715_._143_._peg_._1991.

Genes: 47715_._143_._peg_._936, 47715_._143_._peg_._536, 47715_._143_._peg_._9, 47715_._143_._peg_._1991, 47715_._143_._peg_._1996, 47715_._143_._peg_._1993

Subsystem: Inositol phosphate metabolism